Cardiolipin Biosynthesis CL(15:0/16:0/a-17:0/i-19:0) (SMP0279184)

Organism: Mus musculus
Category: Metabolite Pathway / Metabolic

Description:
Cardiolipin (CL) is an important component of the inner mitochondrial membrane where it constitutes about 20% of the total lipid composition. It is essential for the optimal function of numerous enzymes that are involved in mitochondrial energy metabolism (Wikipedia). Cardiolipin biosynthesis occurs mainly in the mitochondria, but there also exists an alternative synthesis route for CDP-diacylglycerol that takes place in the endoplasmic reticulum. This second route may supplement this pathway. All membrane-localized enzymes are coloured dark green in the image. First, dihydroxyacetone phosphate (or glycerone phosphate) from glycolysis is used by the cytosolic enzyme glycerol-3-phosphate dehydrogenase [NAD(+)] to synthesize sn-glycerol 3-phosphate. Second, the mitochondrial outer membrane enzyme glycerol-3-phosphate acyltransferase esterifies an acyl-group to the sn-1 position of sn-glycerol 3-phosphate to form 1-acyl-sn-glycerol 3-phosphate (lysophosphatidic acid or LPA). Third, the enzyme 1-acyl-sn-glycerol-3-phosphate acyltransferase converts LPA into phosphatidic acid (PA or 1,2-diacyl-sn-glycerol 3-phosphate) by esterifying an acyl-group to the sn-2 position of the glycerol backbone. PA is then transferred to the inner mitochondrial membrane to continue cardiolipin synthesis. Fourth, magnesium-dependent phosphatidate cytidylyltransferase catalyzes the conversion of PA into CDP-diacylglycerol. Fifth, CDP-diacylglycerol--glycerol-3-phosphate 3-phosphatidyltransferase synthesizes phosphatidylglycerophosphate (PGP). Sixth, phosphatidylglycerophosphatase and protein-tyrosine phosphatase dephosphorylates PGP to form phosphatidylglycerol (PG). Last, cardiolipin synthase catalyzes the synthesis of cardiolipin by transferring a phosphatidyl group from a second CDP-diacylglycerol to PG. It requires a divalent metal cation cofactor.

Reactions among these elements:
1. Dihydroxyacetone phosphate + NADH => Glycerol 3-phosphate + NAD; enzyme: Glycerol-3-phosphate dehydrogenase [NAD(+)], cytoplasmic (Gpd1)
2. CDP-DG(15:0/16:0) + Glycerol 3-phosphate => PGP(15:0/16:0) + Cytidine monophosphate; enzyme: CDP-diacylglycerol--glycerol-3-phosphate 3-phosphatidyltransferase, mitochondrial
3. Pentadecanoyl-CoA + Glycerol 3-phosphate => Coenzyme A + LysoPA(15:0/0:0); enzyme: Glycerol-3-phosphate acyltransferase (Gpam), glycerol-3-phosphate acyltransferase

Proteins:
Glycerol-3-phosphate dehydrogenase [NAD(+)], cytoplasmic (Gpd1, P13707); Glycerol-3-phosphate dehydrogenase [NAD(+)], cytoplasmic (Gpd1, Q5DTS5); 1-Acyl-sn-glycerol-3-phosphate acyltransferase epsilon (Agpat5, Q9D1E8); 1-acyl-sn-glycerol-3-phosphate acyltransferase epsilon (Agpat5, Q8CGN6); Phosphatidate cytidylyltransferase 2 (Cds2, Q99L43); Phosphatidate cytidylyltransferase 2 (Cds2, Q6NSU1); CDP-diacylglycerol--glycerol-3-phosphate 3-phosphatidyltransferase, mitochondrial (Pgs1, Q8BHF7); CDP-diacylglycerol--glycerol-3-phosphate 3-phosphatidyltransferase, mitochondrial (Pgs1, Q8R4R7); Phosphatidylglycerophosphatase and protein-tyrosine phosphatase 1 (Ptpmt1, Q66GT5); Phosphatidylglycerophosphatase and protein-tyrosine phosphatase 1 (Ptpmt1, Q9D622); Glycerol-3-phosphate acyltransferase; Cardiolipin synthase

Genes in the diagram:
Gpam, Crls1

Metabolites:
CDP-DG(15:0/16:0); CDP-DG(a-17:0/i-19:0); Coenzyme A; Cytidine monophosphate; Cytidine triphosphate; Dihydroxyacetone phosphate; Glycerol 3-phosphate; Hydrogen Ion; LysoPA(15:0/0:0); NAD; NADH; PA(15:0/16:0); Pentadecanoyl-CoA; PG(16:0/16:0); PGP(15:0/16:0); Phosphate; Pyrophosphate; Water

References:
PMID 3027100, PMID 3755721, PMID 3015943, PMID 1721057, PMID 16682971, PMID 16141072